One subsystem of 1261069.4 (emmamglass/Gardnerella_Pangenome), a genome-scale metabolic model of Gardnerella vaginalis JCP8481A: 65 reactions and 72 genes.
The model file names no subsystems; reactions are grouped by the subsystem or pathway that their identifiers have in BiGG, VMH, KEGG or MetaCyc, so a group may be only a fragment of its pathway.
Gene identifiers with a prefix, such as gva:HMPREF0424_0177, appear to be sequence matches in KEGG and can belong to other species.

- GDP + trdrd ⇌ dGDP + H2O + trdox in the cytosol. 2'-Deoxyguanosine 5'-diphosphate:oxidized-thioredoxin (EC 1.17.4.1), encoded by gva:HMPREF0424_0177 or gva:HMPREF0424_0176 or jpo:G7058_09485 or kcr:Kcr_0134.
- ATP + H+ + dGMP ⇌ ADP + dGDP in the cytosol. Dgmp Phosphotransferase (EC 2.7.4.12, 2.7.4.8), encoded by gva:HMPREF0424_0915.
- Phosphoenolpyruvate + H+ + dGDP ⇌ Pyruvate + dGTP in the cytosol. dATP:pyruvate O2-phosphotransferase (EC 2.7.1.40), encoded by gva:HMPREF0424_0607.
- GDP + Phosphoenolpyruvate + H+ ⇌ Pyruvate + GTP in the cytosol. GTP:pyruvate 2-O-phosphotransferase (EC 2.7.1.40), encoded by gva:HMPREF0424_0607.
- Phosphoenolpyruvate + H+ + dADP ⇌ Pyruvate + dATP in the cytosol. dATP:pyruvate 2-O-phosphotransferase (EC 2.7.1.40), encoded by gva:HMPREF0424_0607.
- H2O + dGTP → dGMP + PPi + 2 H+ in the cytosol. 2'-Deoxyguanosine 5'-triphosphate diphosphohydrolase (EC 3.6.1.-, 3.6.1.19), encoded by cst:CLOST_0588 or gva:HMPREF0424_0340.
- H2O + dGMP → Deoxyguanosine + Phosphate in the cytosol. 2'-Deoxyguanosine 5'-monophosphate phosphohydrolase (EC 3.1.3.5), encoded by bana:BARAN1_0251.
- H2O + dGTP ⇌ Triphosphate + Deoxyguanosine + H+ in the cytosol. dGTP triphosphohydrolase (EC 3.1.5.1), encoded by gva:HMPREF0424_1051.
- ADP + trdrd ⇌ dADP + H2O + trdox in the cytosol. 2'-Deoxyadenosine 5'-diphosphate:oxidized-thioredoxin (EC 1.17.4.1), encoded by gva:HMPREF0424_0177 or gva:HMPREF0424_0176 or jpo:G7058_09485 or kcr:Kcr_0134.
- ATP + H+ + dAMP ⇌ ADP + dADP in the cytosol. Atp:Damp Phosphotransferase (EC 2.7.4.11, 2.7.4.3), encoded by gva:HMPREF0424_0272.
- PPi → ATP in the cytosol. AMP polynucleotidylexotransferase (EC 2.7.7.19, 2.7.7.48, 2.7.7.6), encoded by gva:HMPREF0424_0277 or gva:HMPREF0424_0914 or gva:HMPREF0424_1168 or gva:HMPREF0424_1169.
- PPi → GTP in the cytosol. Gtp:Rna Guanylyltransferase (Dna-Directed) (EC 2.7.7.48, 2.7.7.6), encoded by gva:HMPREF0424_0277 or gva:HMPREF0424_0914 or gva:HMPREF0424_1168 or gva:HMPREF0424_1169.
- H2O + ATP → ADP + Phosphate + H+ in the cytosol. 3.6.4.9-RXN (EC 3.6.1.15, 3.6.1.3, 3.6.1.5), encoded by mbur:EQU24_09900 or cki:Calkr_2296 or opr:Ocepr_0567 or saf:SULAZ_1426.
- ATP → cAMP + PPi + H+ in the cytosol. Adenylate Cyclase, Nucleus (EC 4.6.1.1), encoded by aba:Acid345_2395 or rhz:RHPLAN_22740 or ter:Tery_3412 or rhl:LPU83_pLPU83d0820 or arp:NIES39_A07050.
- GTP → cGMP + PPi + H+ in the cytosol. Guanylate Cyclase, Nucleus (EC 4.6.1.1, 4.6.1.2), encoded by aba:Acid345_2395 or rhz:RHPLAN_22740 or ter:Tery_3412 or rhl:LPU83_pLPU83d0820 or arp:NIES39_A07050.
- PPi → dATP in the cytosol. Deoxyadenosine 5'-Triphosphate:Dna Deoxynucleotidyltransferase (Dna-Directed) (EC 2.7.7.7), encoded by sphd:HY78_02190 or pbu:L21SP3_01682 or gva:HMPREF0424_0617 or gva:HMPREF0424_1114 or hho:HydHO_0530 or gva:HMPREF0424_0468 or gva:HMPREF0424_0941 or gva:HMPREF0424_0044 or gva:HMPREF0424_1271 or gva:HMPREF0424_0126 or sti:Sthe_0940.
- PPi → dGTP in the cytosol. Deoxyguanosine 5'-Triphosphate:Dna Deoxynucleotidyltransferase (Dna-Directed) (EC 2.7.7.7), encoded by sphd:HY78_02190 or pbu:L21SP3_01682 or gva:HMPREF0424_0617 or gva:HMPREF0424_1114 or hho:HydHO_0530 or gva:HMPREF0424_0468 or gva:HMPREF0424_0941 or gva:HMPREF0424_0044 or gva:HMPREF0424_1271 or gva:HMPREF0424_0126 or sti:Sthe_0940.
- dITP + H2O → dIMP + PPi + 2 H+ in the cytosol. 2'-Deoxyinosine-5'-triphosphate pyrophosphohydrolase (EC 3.6.1.-, 3.6.1.19), encoded by cst:CLOST_0588 or gva:HMPREF0424_0340.
- H2O + GTP → PPi + 2 H+ + GMP in the cytosol. GTP diphosphohydrolase (diphosphate-forming) (EC 3.6.1.19, 3.6.1.8), encoded by cst:CLOST_0588 or gva:HMPREF0424_0340.
- H2O + GMP ⇌ Guanosine + Phosphate in the cytosol. 5'-AMP nucleotidase (EC 3.1.3.5), encoded by bana:BARAN1_0251.
- H2O + Guanosine ⇌ Guanine + beta-D-Ribofuranose in the cytosol. Guanosine ribohydrolase (EC 3.2.2.1), encoded by gva:HMPREF0424_1044 or gva:HMPREF0424_0577 or gvg:HMPREF0421_21146.
- PRPP + Guanine → GMP + PPi + H+ in the cytosol. Diphosphate 5-Phospho-Alpha-D-Ribosyltransferase (EC 2.4.2.22, 2.4.2.7, 2.4.2.8), encoded by gva:HMPREF0424_1133 or gva:HMPREF0424_0834 or gva:HMPREF0424_0364 or syf:Synpcc7942_2454.
- ATP + H+ + GMP ⇌ ADP + GDP in the cytosol. Guanylate Kinase (EC 2.7.4.8), encoded by gva:HMPREF0424_0915.
- H2O + H+ + Guanine → NH3 + XAN in the cytosol. Guanine Deaminase (EC 3.5.4.3), encoded by rru:Rru_A0650.
- XAN + PRPP → XMP + PPi + H+ in the cytosol. Xmp:Pyrophosphate Phosphoribosyltransferase (EC 2.4.2.22, 2.4.2.8), encoded by gva:HMPREF0424_1133 or gva:HMPREF0424_0364.
- H2O + XMP → Xanthosine + Phosphate in the cytosol. Xanthosine 5'-Phosphate Phosphohydrolase (EC 3.1.3.5), encoded by bana:BARAN1_0251.
- H2O + Xanthosine ⇌ D-Ribose + XAN in the cytosol. RXN0-363 (EC 3.2.2.1, 3.2.2.8), encoded by gva:HMPREF0424_1044 or gva:HMPREF0424_0577 or gvg:HMPREF0421_21146.
- H2O + NAD + IMP ⇌ NADH + H+ + XMP in the cytosol. IMP dehydrogenase (EC 1.1.1.205), encoded by gva:HMPREF0424_0814 or gva:HMPREF0424_1082.
- ATP + NH3 + XMP → PPi + AMP + 3 H+ + GMP in the cytosol. Gmp Synthetase (EC 6.3.4.1, 6.3.5.2), encoded by gva:HMPREF0424_0626.
- H2O + ATP + L-Glutamine + XMP → PPi + AMP + L-Glutamate + 3 H+ + GMP in the cytosol. GMP synthase (EC 6.3.5.2), encoded by gva:HMPREF0424_0626.
- H2O + Inosine ⇌ HYXN + beta-D-Ribofuranose in the cytosol. Inosinase (EC 3.2.2.1, 3.2.2.2), encoded by gva:HMPREF0424_1044 or gva:HMPREF0424_0577 or gvg:HMPREF0421_21146.
- HYXN + PRPP → IMP + PPi + H+ in the cytosol. Hypoxanthine Phosphoribosyltransferase (EC 2.4.2.8), encoded by gva:HMPREF0424_1133.
- L-Aspartate + GTP + IMP → Adenylosuccinate + Phosphate + GDP + 2 H+ in the cytosol. ADENYLOSUCCINATE-SYNTHASE-RXN (EC 6.3.4.4), encoded by gva:HMPREF0424_0115.
- Adenylosuccinate ⇌ AMP + Fumarate in the cytosol. 6-N-(1,2-dicarboxyethyl)AMP AMP-lyase (EC 4.3.2.2), encoded by gva:HMPREF0424_0707.
- SAICAR ⇌ Fumarate + AICAR in the cytosol. 6-N-(1,2-Dicarboxyethyl)Amp Amp-Lyase (EC 4.3.2.2), encoded by gva:HMPREF0424_0707.
- AICAR + 10-Formyltetrahydrofolate ⇌ FAICAR + Tetrahydrofolate in the cytosol. 10-Formyltetrahydrofolate:5'-phosphoribosyl-5-amino-4- (EC 2.1.2.3), encoded by gva:HMPREF0424_0832.
- 10-Formyltetrahydrofolate + GAR ⇌ H+ + Tetrahydrofolate + N-Formyl-GAR in the cytosol. Phosphoribosylglycinamide Formyltransferase (EC 2.1.2.2), encoded by gva:HMPREF0424_1029.
- H2O + ATP + L-Glutamine + N-Formyl-GAR → ADP + Phosphate + L-Glutamate + H+ + 5'-Phosphoribosylformylglycinamidine in the cytosol. Phosphoribosylformylglycinamidine Synthase (EC 6.3.5.3), encoded by gva:HMPREF0424_1031.
- 5'-Phosphoribosylformylglycinamidine + ATP ⇌ AIR + ADP + Phosphate + H+ in the cytosol. Phosphoribosylformylglycinamidine Cyclo-Ligase (EC 6.3.3.1), encoded by ruk:A4V00_16220 or gva:HMPREF0424_1033 or erm:EYR00_11420 or clt:CM240_2724.
- ATP + H2CO3 + AIR → 5-phosphoribosyl-5-carboxyaminoimidazole + ADP + Phosphate + 2 H+ in the cytosol. 5-Amino-1-(5-Phospho-D-Ribosyl)Imidazole:Carbon-Dioxide Ligase (Adp-Forming) (EC 6.3.4.18), encoded by gva:HMPREF0424_1039.
- FAICAR → H2O + IMP in the cytosol. IMP 1,2-hydrolase (decyclizing) (EC 2.1.2.3, 3.5.4.10), encoded by gva:HMPREF0424_0832.
- H2O + IMP ⇌ Inosine + Phosphate in the cytosol. 5'-AMP nucleotidase (EC 3.1.3.5, 3.1.3.99), encoded by bana:BARAN1_0251.
- H2O + Adenosine ⇌ Adenine + beta-D-Ribofuranose in the cytosol. N-Ribosyladenine Ribohydrolase (EC 3.2.2.1, 3.2.2.7), encoded by gva:HMPREF0424_1044 or gva:HMPREF0424_0577 or gvg:HMPREF0421_21146.
- Adenine + PRPP → PPi + AMP + H+ in the cytosol. ADENPRIBOSYLTRAN-RXN (EC 2.4.2.7, 2.4.2.8), encoded by gva:HMPREF0424_1133 or gva:HMPREF0424_0834 or syf:Synpcc7942_2454.
- H2O + AMP ⇌ alpha-D-Ribose 5-phosphate + Adenine in the cytosol. Amp Phosphoribohydrolase (EC 3.2.2.4), encoded by prag:EKN56_03970.
- ITP + H2O → PPi + 2 H+ + IMP in the cytosol. Inosine 5'-triphosphate pyrophosphohydrolase (EC 3.6.1.-, 3.6.1.19, 3.6.1.8), encoded by cst:CLOST_0588 or gva:HMPREF0424_0340.
- H2O + AMP → Adenosine + Phosphate in the cytosol. 5'-Nucleotidase (EC 3.1.3.5), encoded by bana:BARAN1_0251.
- dAMP + H2O → Deoxyadenosine + Phosphate in the cytosol. 2'-Deoxyadenosine 5'-monophosphate phosphohydrolase (EC 3.1.3.5), encoded by bana:BARAN1_0251.
- 5'-Phosphoribosyl-4-carboxy-5-aminoimidazole + ATP + L-Aspartate → SAICAR + ADP + Phosphate + 2 H+ in the cytosol. Phosphoribosylaminoimidazole-Succinocarboxamide Synthetase (EC 6.3.2.6), encoded by gva:HMPREF0424_1030.
- ATP + GTP ⇌ AMP + 2 H+ + Guanosine 5'-triphosphate,3'-diphosphate in the cytosol. Gtp Diphosphokinase (EC 2.7.6.5), encoded by gva:HMPREF0424_1091 or gva:HMPREF0424_0704.
- Guanosine 5'-triphosphate,3'-diphosphate + H2O → Guanosine 3',5'-bis(diphosphate) + Phosphate + H+ in the cytosol. Guanosine-5'-Triphosphate,3'-Diphosphate Pyrophosphatase (EC 3.6.1.11, 3.6.1.40), encoded by gva:HMPREF0424_0667.
- H2O + Guanosine 3',5'-bis(diphosphate) → PPi + GDP in the cytosol. Guanosine-3',5'-bis(diphosphate) 3'-pyrophosphohydrolase (EC 3.1.7.2), encoded by gva:HMPREF0424_0704.
- XppppX + H2O → H+ + XMP + XTP in the cytosol. P1,P4-Bis(5'-nucleosyl)-tetraphosphate nucleotidohydrolase (EC 3.6.1.17), encoded by tth:TT_C1859 or pas:Pars_2202.
- XTP + H2O → PPi + 2 H+ + XMP in the cytosol. XTP pyrophosphohydrolase (EC 3.6.1.-, 3.6.1.19, 3.6.1.66), encoded by cst:CLOST_0588 or gva:HMPREF0424_0340.
- GppppG + H2O → GTP + H+ + GMP in the cytosol. Bis(5'-Nucleosyl)-Tetraphosphatase (Asymmetrical) (EC 3.6.1.17), encoded by tth:TT_C1859 or pas:Pars_2202.
- 5-Amino-4-imidazolecarboxyamide + PRPP → AICAR + PPi + H+ in the cytosol. 1-(5'-Phosphoribosyl)-5-Amino-4-Imidazolecarboxamide:Pyrophosphate Phosphoribosyltransferase (EC 2.4.2.7), encoded by gva:HMPREF0424_0834 or syf:Synpcc7942_2454.
- APS + PPi → Sulfate + ATP in the cytosol. Sulfate Adenylyltransferase (EC 2.7.7.4), encoded by gak:X907_0578 or pmob:HG718_01310 or rpe:RPE_1761 or azt:TSH58p_03810 or abq:ABAZ39_06030.
- ATP + APS ⇌ 3-phosphoadenylylsulfate + ADP + H+ in the cytosol. Adenylylsulfate Kinase (EC 2.7.1.25), encoded by gak:X907_0578 or pmob:HG718_01310 or rpe:RPE_1761 or azt:TSH58p_03810 or abq:ABAZ39_06030.
- H2O + L-Glutamine + PRPP → 5-Phosphoribosylamine + PPi + L-Glutamate + H+ in the cytosol. Glutamine Ribosylpyrophosphate 5-Phosphate Amidotransferase (EC 2.4.2.14), encoded by gva:HMPREF0424_1032.
- ATP + Glycine + 5-Phosphoribosylamine → ADP + Phosphate + H+ + GAR in the cytosol. Phosphoribosylglycinamide Synthetase (EC 6.3.4.13), encoded by gvg:HMPREF0421_20877.
- 5'-Phosphoribosyl-4-carboxy-5-aminoimidazole → 5-phosphoribosyl-5-carboxyaminoimidazole + H+ in the cytosol. 5-carboxyamino-1-(5-phospho-D-ribosyl)imidazole carboxymutase (EC 5.4.99.18), encoded by gva:HMPREF0424_1038.
- ATP + APS → Sulfate + H+ + AppppA in the cytosol. APS:ATP adenylyltransferase (EC 2.7.7.53), encoded by cef:CE0265.
- AppppA + H2O ⇌ ATP + AMP + H+ in the cytosol. P1,P4-Bis(5'-Adenosyl)-Tetraphosphate Adenylohydrolase (EC 3.6.1.17, 3.6.1.61), encoded by tth:TT_C1859 or pas:Pars_2202.
- ATP + ADP → Phosphate + H+ + AppppA in the cytosol. ADP:ATP adenylyltransferase (EC 2.7.7.53), encoded by cef:CE0265.
- ATP + AMP + H+ ⇌ 2 ADP in the cytosol. Adenylokinase (EC 2.7.4.3), encoded by gva:HMPREF0424_0272.

Genes: gva:HMPREF0424_0177, gva:HMPREF0424_0176, jpo:G7058_09485, kcr:Kcr_0134, gva:HMPREF0424_0277, gva:HMPREF0424_0914, gva:HMPREF0424_1168, gva:HMPREF0424_1169, mbur:EQU24_09900, cki:Calkr_2296, opr:Ocepr_0567, saf:SULAZ_1426, aba:Acid345_2395, rhz:RHPLAN_22740, ter:Tery_3412, rhl:LPU83_pLPU83d0820, arp:NIES39_A07050, gva:HMPREF0424_0667, gva:HMPREF0424_1133, gva:HMPREF0424_0834, syf:Synpcc7942_2454, gva:HMPREF0424_0364, sphd:HY78_02190, pbu:L21SP3_01682, gva:HMPREF0424_0617, gva:HMPREF0424_1114, hho:HydHO_0530, gva:HMPREF0424_0468, gva:HMPREF0424_0941, gva:HMPREF0424_0044, gva:HMPREF0424_1271, gva:HMPREF0424_0126, sti:Sthe_0940, gva:HMPREF0424_0115, cst:CLOST_0588, gva:HMPREF0424_0340, bana:BARAN1_0251, gva:HMPREF0424_1030, gva:HMPREF0424_1051, gva:HMPREF0424_1044, gva:HMPREF0424_0577, gvg:HMPREF0421_21146, gva:HMPREF0424_1091, gva:HMPREF0424_0704, tth:TT_C1859, pas:Pars_2202, gva:HMPREF0424_1029, ruk:A4V00_16220, gva:HMPREF0424_1033, erm:EYR00_11420, clt:CM240_2724, gva:HMPREF0424_0832, gak:X907_0578, pmob:HG718_01310, rpe:RPE_1761, azt:TSH58p_03810, abq:ABAZ39_06030, gva:HMPREF0424_0814, gva:HMPREF0424_1082, gva:HMPREF0424_0707, gva:HMPREF0424_1032, gva:HMPREF0424_1038, prag:EKN56_03970, rru:Rru_A0650, cef:CE0265, gva:HMPREF0424_0626, gva:HMPREF0424_0915, gva:HMPREF0424_0272, gva:HMPREF0424_1039, gva:HMPREF0424_0607, gva:HMPREF0424_1031, gvg:HMPREF0421_20877

Subsystem: Purine metabolism